One subsystem of SRR9220605.asm1 (Gibbons-Lab/2021_microbiome_course_data), a genome-scale metabolic model of an organism or community that the file does not name: 5 reactions and 5 genes.
The model file names no subsystems; reactions are grouped by the subsystem or pathway that their identifiers have in BiGG, VMH, KEGG or MetaCyc, so a group may be only a fragment of its pathway.

reaction | equation | compartment | EC | gene rule | PMID
CT6PT | CTP + D-Tagatose 6-phosphate => CDP + H+ + D-Tagatose 1,6-biphosphate | cytosol | - | k141_191_40 | -
Aldose 1-epimerase (galactose) | Beta D-Galactose => D-Galactose | cytosol | 5.1.3.3 | k141_3_27 | -
Galactose 1 phosphate uridylyltransferase | Alpha-D-Galactose 1-phosphate + H+ + UTP <=> Diphosphate + UDPgalactose | cytosol | 2.7.7.10, 2.7.7.64 | k141_3_25 | -
IT6PT | ITP + D-Tagatose 6-phosphate => H+ + IDP + D-Tagatose 1,6-biphosphate | cytosol | - | k141_53_94 or k141_53_96 | -
UT6PT | D-Tagatose 6-phosphate + UTP => H+ + D-Tagatose 1,6-biphosphate + UDP | cytosol | - | k141_191_40 | -

Subsystem: Galactose metabolism